One subsystem of modelKMX_Hemoglobin (edkerk/pcSecYeastSpecies), a genome-scale metabolic model of an organism or community that the file does not name: 21465 reactions and 269 genes (part 89 of 97).
The model file names no subsystems; reactions are grouped by the subsystem or pathway that their identifiers have in BiGG, VMH, KEGG or MetaCyc, so a group may be only a fragment of its pathway.

18922. diffusion: D-mannose [e]<=>[c]
   D-mannose [extracellular] => D-mannose [cytoplasm]
   Genes: KLMA_20830

18923. diffusion: D-mannose [e]<=>[c]
   D-mannose [cytoplasm] => D-mannose [extracellular]
   Genes: KLMA_20830

18924. diffusion: D-mannose [e]<=>[c]
   D-mannose [extracellular] => D-mannose [cytoplasm]
   Genes: KLMA_30010

18925. diffusion: D-mannose [e]<=>[c]
   D-mannose [cytoplasm] => D-mannose [extracellular]
   Genes: KLMA_30010

18926. diffusion: D-mannose [e]<=>[c]
   D-mannose [extracellular] => D-mannose [cytoplasm]
   Genes: KLMA_30728

18927. diffusion: D-mannose [e]<=>[c]
   D-mannose [cytoplasm] => D-mannose [extracellular]
   Genes: KLMA_30728

18928. diffusion: D-mannose [e]<=>[c]
   D-mannose [extracellular] => D-mannose [cytoplasm]
   Genes: KLMA_80005

18929. diffusion: D-mannose [e]<=>[c]
   D-mannose [cytoplasm] => D-mannose [extracellular]
   Genes: KLMA_80005

18930. diffusion: D-mannose [e]<=>[c]
   D-mannose [extracellular] => D-mannose [cytoplasm]
   Genes: KLMA_20638

18931. diffusion: D-mannose [e]<=>[c]
   D-mannose [cytoplasm] => D-mannose [extracellular]
   Genes: KLMA_20638

18932. diffusion: D-mannose [e]<=>[c]
   D-mannose [extracellular] => D-mannose [cytoplasm]
   Genes: KLMA_50363

18933. diffusion: D-mannose [e]<=>[c]
   D-mannose [cytoplasm] => D-mannose [extracellular]
   Genes: KLMA_50363

18934. diffusion: D-mannose [e]<=>[c]
   D-mannose [extracellular] => D-mannose [cytoplasm]
   Genes: KLMA_10545

18935. diffusion: D-mannose [e]<=>[c]
   D-mannose [cytoplasm] => D-mannose [extracellular]
   Genes: KLMA_10545

18936. diffusion: D-mannose [e]<=>[c]
   D-mannose [extracellular] => D-mannose [cytoplasm]
   Genes: KLMA_50364

18937. diffusion: D-mannose [e]<=>[c]
   D-mannose [cytoplasm] => D-mannose [extracellular]
   Genes: KLMA_50364

18938. diffusion: D-mannose [e]<=>[c]
   D-mannose [extracellular] => D-mannose [cytoplasm]
   Genes: KLMA_60507

18939. diffusion: D-mannose [e]<=>[c]
   D-mannose [cytoplasm] => D-mannose [extracellular]
   Genes: KLMA_60507

18940. diffusion: D-mannose [e]<=>[c]
   D-mannose [extracellular] => D-mannose [cytoplasm]
   Genes: KLMA_30607

18941. diffusion: D-mannose [e]<=>[c]
   D-mannose [cytoplasm] => D-mannose [extracellular]
   Genes: KLMA_30607

18942. diffusion: D-mannose [e]<=>[c]
   D-mannose [extracellular] => D-mannose [cytoplasm]
   Genes: KLMA_60180

18943. diffusion: D-mannose [e]<=>[c]
   D-mannose [cytoplasm] => D-mannose [extracellular]
   Genes: KLMA_60180

18944. diffusion: D-mannose [e]<=>[c]
   D-mannose [extracellular] => D-mannose [cytoplasm]
   Genes: KLMA_70145

18945. diffusion: D-mannose [e]<=>[c]
   D-mannose [cytoplasm] => D-mannose [extracellular]
   Genes: KLMA_70145

18946. diffusion: D-mannose [e]<=>[c]
   D-mannose [extracellular] => D-mannose [cytoplasm]
   Genes: KLMA_80101

18947. diffusion: D-mannose [e]<=>[c]
   D-mannose [cytoplasm] => D-mannose [extracellular]
   Genes: KLMA_80101

18948. diffusion: D-mannose [e]<=>[c]
   D-mannose [extracellular] => D-mannose [cytoplasm]
   Genes: KLMA_10546

18949. diffusion: D-mannose [e]<=>[c]
   D-mannose [cytoplasm] => D-mannose [extracellular]
   Genes: KLMA_10546

18950. diffusion: D-mannose [e]<=>[c]
   D-mannose [extracellular] => D-mannose [cytoplasm]
   Genes: KLMA_10547

18951. diffusion: D-mannose [e]<=>[c]
   D-mannose [cytoplasm] => D-mannose [extracellular]
   Genes: KLMA_10547

18952. diffusion: D-mannose [e]<=>[c]
   D-mannose [extracellular] => D-mannose [cytoplasm]
   Genes: KLMA_50032

18953. diffusion: D-mannose [e]<=>[c]
   D-mannose [cytoplasm] => D-mannose [extracellular]
   Genes: KLMA_50032

18954. diffusion: D-mannose [e]<=>[c]
   D-mannose [extracellular] => D-mannose [cytoplasm]
   Genes: KLMA_80389

18955. diffusion: D-mannose [e]<=>[c]
   D-mannose [cytoplasm] => D-mannose [extracellular]
   Genes: KLMA_80389

18956. diffusion: D-mannose [e]<=>[c]
   D-mannose [extracellular] => D-mannose [cytoplasm]
   Genes: KLMA_70003

18957. diffusion: D-mannose [e]<=>[c]
   D-mannose [cytoplasm] => D-mannose [extracellular]
   Genes: KLMA_70003

18958. diffusion: D-mannose [e]<=>[c]
   D-mannose [extracellular] => D-mannose [cytoplasm]
   Genes: KLMA_80273

18959. diffusion: D-mannose [e]<=>[c]
   D-mannose [cytoplasm] => D-mannose [extracellular]
   Genes: KLMA_80273

18960. diffusion: D-mannose [e]<=>[c]
   D-mannose [extracellular] => D-mannose [cytoplasm]
   Genes: KLMA_50360

18961. diffusion: D-mannose [e]<=>[c]
   D-mannose [cytoplasm] => D-mannose [extracellular]
   Genes: KLMA_50360

18962. diffusion: D-mannose [e]<=>[c]
   D-mannose [extracellular] => D-mannose [cytoplasm]
   Genes: KLMA_50361

18963. diffusion: D-mannose [e]<=>[c]
   D-mannose [cytoplasm] => D-mannose [extracellular]
   Genes: KLMA_50361

18964. symport: D-ornithine, H+ [e]=>[c]
   H+ [extracellular] + D-ornithine [extracellular] => H+ [cytoplasm] + D-ornithine [cytoplasm]
   Genes: KLMA_50040

18965. antiport: D-ornithine vs H+ [e]<=>[c]
   H+ [extracellular] + D-ornithine [cytoplasm] => H+ [cytoplasm] + D-ornithine [extracellular]
   Genes: KLMA_70354

18966. symport: D-ornithine, H+ [e]=>[c]
   H+ [extracellular] + D-ornithine [extracellular] => H+ [cytoplasm] + D-ornithine [cytoplasm]
   Genes: KLMA_30073

18967. antiport: D-ornithine vs H+ [e]<=>[c]
   H+ [extracellular] + D-ornithine [cytoplasm] => H+ [cytoplasm] + D-ornithine [extracellular]
   Genes: KLMA_60531

18968. symport: D-ornithine, H+ [e]=>[c]
   H+ [extracellular] + D-ornithine [extracellular] => H+ [cytoplasm] + D-ornithine [cytoplasm]
   Genes: KLMA_30017

18969. antiport: D-ornithine vs H+ [e]<=>[c]
   H+ [extracellular] + D-ornithine [cytoplasm] => H+ [cytoplasm] + D-ornithine [extracellular]
   Genes: KLMA_60041

18970. symport: D-ornithine, H+ [e]=>[c]
   H+ [extracellular] + D-ornithine [extracellular] => H+ [cytoplasm] + D-ornithine [cytoplasm]
   Genes: KLMA_60221

18971. antiport: D-ornithine vs H+ [e]<=>[c]
   H+ [extracellular] + D-ornithine [cytoplasm] => H+ [cytoplasm] + D-ornithine [extracellular]
   Genes: KLMA_30093

18972. symport: D-ornithine, H+ [e]=>[c]
   H+ [extracellular] + D-ornithine [extracellular] => H+ [cytoplasm] + D-ornithine [cytoplasm]
   Genes: KLMA_50232

18973. antiport: D-ornithine vs H+ [e]<=>[c]
   H+ [extracellular] + D-ornithine [cytoplasm] => H+ [cytoplasm] + D-ornithine [extracellular]
   Genes: KLMA_20795

18974. symport: D-ornithine, H+ [e]=>[c]
   H+ [extracellular] + D-ornithine [extracellular] => H+ [cytoplasm] + D-ornithine [cytoplasm]
   Genes: KLMA_30352

18975. antiport: D-ornithine vs H+ [e]<=>[c]
   H+ [extracellular] + D-ornithine [cytoplasm] => H+ [cytoplasm] + D-ornithine [extracellular]
   Genes: KLMA_20485

18976. symport: D-ornithine, H+ [e]=>[c]
   H+ [extracellular] + D-ornithine [extracellular] => H+ [cytoplasm] + D-ornithine [cytoplasm]
   Genes: KLMA_50507

18977. antiport: D-ornithine vs H+ [e]<=>[c]
   H+ [extracellular] + D-ornithine [cytoplasm] => H+ [cytoplasm] + D-ornithine [extracellular]
   Genes: KLMA_20592

18978. symport: D-ornithine, H+ [e]=>[c]
   H+ [extracellular] + D-ornithine [extracellular] => H+ [cytoplasm] + D-ornithine [cytoplasm]
   Genes: KLMA_10532

18979. antiport: D-ornithine vs H+ [e]<=>[c]
   H+ [extracellular] + D-ornithine [cytoplasm] => H+ [cytoplasm] + D-ornithine [extracellular]
   Genes: KLMA_50433

18980. symport: D-ornithine, H+ [e]=>[c]
   H+ [extracellular] + D-ornithine [extracellular] => H+ [cytoplasm] + D-ornithine [cytoplasm]
   Genes: KLMA_70214

18981. antiport: D-ornithine vs H+ [e]<=>[c]
   H+ [extracellular] + D-ornithine [cytoplasm] => H+ [cytoplasm] + D-ornithine [extracellular]
   Genes: KLMA_80068

18982. symport: D-ornithine, H+ [e]=>[c]
   H+ [extracellular] + D-ornithine [extracellular] => H+ [cytoplasm] + D-ornithine [cytoplasm]
   Genes: KLMA_40123

18983. symport: D-ornithine, H+ [e]=>[c]
   H+ [extracellular] + D-ornithine [extracellular] => H+ [cytoplasm] + D-ornithine [cytoplasm]
   Genes: KLMA_10106

18984. symport: D-ornithine, H+ [e]=>[c]
   H+ [extracellular] + D-ornithine [extracellular] => H+ [cytoplasm] + D-ornithine [cytoplasm]
   Genes: KLMA_60074

18985. symport: D-ornithine, H+ [e]=>[c]
   H+ [extracellular] + D-ornithine [extracellular] => H+ [cytoplasm] + D-ornithine [cytoplasm]
   Genes: KLMA_10394

18986. symport: D-ornithine, H+ [e]=>[c]
   H+ [extracellular] + D-ornithine [extracellular] => H+ [cytoplasm] + D-ornithine [cytoplasm]
   Genes: KLMA_10071

18987. symport: D-ornithine, H+ [e]=>[c]
   H+ [extracellular] + D-ornithine [extracellular] => H+ [cytoplasm] + D-ornithine [cytoplasm]
   Genes: KLMA_80054

18988. symport: D-ornithine, H+ [e]=>[c]
   H+ [extracellular] + D-ornithine [extracellular] => H+ [cytoplasm] + D-ornithine [cytoplasm]
   Genes: KLMA_10107

18989. antiport: D-ornithine vs H+ [e]<=>[c]
   H+ [cytoplasm] + D-ornithine [extracellular] => H+ [extracellular] + D-ornithine [cytoplasm]
   Genes: KLMA_70354

18990. antiport: D-ornithine vs H+ [e]<=>[c]
   H+ [cytoplasm] + D-ornithine [extracellular] => H+ [extracellular] + D-ornithine [cytoplasm]
   Genes: KLMA_60531

18991. antiport: D-ornithine vs H+ [e]<=>[c]
   H+ [cytoplasm] + D-ornithine [extracellular] => H+ [extracellular] + D-ornithine [cytoplasm]
   Genes: KLMA_60041

18992. antiport: D-ornithine vs H+ [e]<=>[c]
   H+ [cytoplasm] + D-ornithine [extracellular] => H+ [extracellular] + D-ornithine [cytoplasm]
   Genes: KLMA_30093

18993. antiport: D-ornithine vs H+ [e]<=>[c]
   H+ [cytoplasm] + D-ornithine [extracellular] => H+ [extracellular] + D-ornithine [cytoplasm]
   Genes: KLMA_20795

18994. antiport: D-ornithine vs H+ [e]<=>[c]
   H+ [cytoplasm] + D-ornithine [extracellular] => H+ [extracellular] + D-ornithine [cytoplasm]
   Genes: KLMA_20485

18995. antiport: D-ornithine vs H+ [e]<=>[c]
   H+ [cytoplasm] + D-ornithine [extracellular] => H+ [extracellular] + D-ornithine [cytoplasm]
   Genes: KLMA_20592

18996. antiport: D-ornithine vs H+ [e]<=>[c]
   H+ [cytoplasm] + D-ornithine [extracellular] => H+ [extracellular] + D-ornithine [cytoplasm]
   Genes: KLMA_50433

18997. antiport: D-ornithine vs H+ [e]<=>[c]
   H+ [cytoplasm] + D-ornithine [extracellular] => H+ [extracellular] + D-ornithine [cytoplasm]
   Genes: KLMA_80068

18998. symport: D-proline, H+ [e]<=>[c]
   H+ [extracellular] + D-proline [extracellular] => H+ [cytoplasm] + D-proline [cytoplasm]
   Genes: KLMA_20258

18999. symport: D-proline, H+ [e]<=>[c]
   H+ [cytoplasm] + D-proline [cytoplasm] => H+ [extracellular] + D-proline [extracellular]
   Genes: KLMA_20258

19000. symport: D-proline, H+ [e]<=>[c]
   H+ [extracellular] + D-proline [extracellular] => H+ [cytoplasm] + D-proline [cytoplasm]
   Genes: KLMA_60073

19001. symport: D-proline, H+ [e]<=>[c]
   H+ [cytoplasm] + D-proline [cytoplasm] => H+ [extracellular] + D-proline [extracellular]
   Genes: KLMA_60073

19002. symport: D-proline, H+ [e]=>[c]
   H+ [extracellular] + D-proline [extracellular] => H+ [cytoplasm] + D-proline [cytoplasm]
   Genes: KLMA_50040

19003. symport: D-proline, H+ [e]=>[c]
   H+ [extracellular] + D-proline [extracellular] => H+ [cytoplasm] + D-proline [cytoplasm]
   Genes: KLMA_20833

19004. symport: D-proline, H+ [e]=>[c]
   H+ [extracellular] + D-proline [extracellular] => H+ [cytoplasm] + D-proline [cytoplasm]
   Genes: KLMA_50637

19005. symport: D-proline, H+ [e]=>[c]
   H+ [extracellular] + D-proline [extracellular] => H+ [cytoplasm] + D-proline [cytoplasm]
   Genes: KLMA_10106

19006. symport: D-proline, H+ [e]=>[c]
   H+ [extracellular] + D-proline [extracellular] => H+ [cytoplasm] + D-proline [cytoplasm]
   Genes: KLMA_60074

19007. symport: D-proline, H+ [e]=>[c]
   H+ [extracellular] + D-proline [extracellular] => H+ [cytoplasm] + D-proline [cytoplasm]
   Genes: KLMA_10394

19008. symport: D-proline, H+ [e]=>[c]
   H+ [extracellular] + D-proline [extracellular] => H+ [cytoplasm] + D-proline [cytoplasm]
   Genes: KLMA_10071

19009. symport: D-proline, H+ [e]=>[c]
   H+ [extracellular] + D-proline [extracellular] => H+ [cytoplasm] + D-proline [cytoplasm]
   Genes: KLMA_80054

19010. symport: D-proline, H+ [e]=>[c]
   H+ [extracellular] + D-proline [extracellular] => H+ [cytoplasm] + D-proline [cytoplasm]
   Genes: KLMA_30509

19011. symport: D-proline, H+ [e]=>[c]
   H+ [extracellular] + D-proline [extracellular] => H+ [cytoplasm] + D-proline [cytoplasm]
   Genes: KLMA_10107

19012. symport: D-proline, H+ [e]=>[c]
   H+ [extracellular] + D-proline [extracellular] => H+ [cytoplasm] + D-proline [cytoplasm]
   Genes: KLMA_30073

19013. symport: D-proline, H+ [e]=>[c]
   H+ [extracellular] + D-proline [extracellular] => H+ [cytoplasm] + D-proline [cytoplasm]
   Genes: KLMA_70214

19014. symport: D-proline, H+ [e]=>[c]
   H+ [extracellular] + D-proline [extracellular] => H+ [cytoplasm] + D-proline [cytoplasm]
   Genes: KLMA_30017

19015. symport: D-proline, H+ [e]=>[c]
   H+ [extracellular] + D-proline [extracellular] => H+ [cytoplasm] + D-proline [cytoplasm]
   Genes: KLMA_60221

19016. symport: D-proline, H+ [e]=>[c]
   H+ [extracellular] + D-proline [extracellular] => H+ [cytoplasm] + D-proline [cytoplasm]
   Genes: KLMA_50232

19017. symport: D-proline, H+ [e]=>[c]
   H+ [extracellular] + D-proline [extracellular] => H+ [cytoplasm] + D-proline [cytoplasm]
   Genes: KLMA_30352

19018. symport: D-proline, H+ [e]=>[c]
   H+ [extracellular] + D-proline [extracellular] => H+ [cytoplasm] + D-proline [cytoplasm]
   Genes: KLMA_50507

19019. symport: D-proline, H+ [e]=>[c]
   H+ [extracellular] + D-proline [extracellular] => H+ [cytoplasm] + D-proline [cytoplasm]
   Genes: KLMA_10532

19020. symport: D-proline, H+ [e]=>[c]
   H+ [extracellular] + D-proline [extracellular] => H+ [cytoplasm] + D-proline [cytoplasm]
   Genes: KLMA_10386

19021. symport: D-proline, H+ [e]=>[c]
   H+ [extracellular] + D-proline [extracellular] => H+ [cytoplasm] + D-proline [cytoplasm]
   Genes: KLMA_70384

19022. symport: D-proline, H+ [e]=>[c]
   H+ [extracellular] + D-proline [extracellular] => H+ [cytoplasm] + D-proline [cytoplasm]
   Genes: KLMA_80006

19023. symport: D-proline, H+ [e]=>[c]
   H+ [extracellular] + D-proline [extracellular] => H+ [cytoplasm] + D-proline [cytoplasm]
   Genes: KLMA_80007

19024. symport: D-proline, H+ [e]=>[c]
   H+ [extracellular] + D-proline [extracellular] => H+ [cytoplasm] + D-proline [cytoplasm]
   Genes: KLMA_10102

19025. symport: D-proline, H+ [e]=>[c]
   H+ [extracellular] + D-proline [extracellular] => H+ [cytoplasm] + D-proline [cytoplasm]
   Genes: KLMA_70424

19026. symport: D-proline, H+ [e]=>[c]
   H+ [extracellular] + D-proline [extracellular] => H+ [cytoplasm] + D-proline [cytoplasm]
   Genes: KLMA_80233

19027. symport: D-proline, H+ [e]=>[c]
   H+ [extracellular] + D-proline [extracellular] => H+ [cytoplasm] + D-proline [cytoplasm]
   Genes: KLMA_70152

19028. symport: D-proline, H+ [e]=>[c]
   H+ [extracellular] + D-proline [extracellular] => H+ [cytoplasm] + D-proline [cytoplasm]
   Genes: KLMA_80122

19029. symport: D-proline, H+ [e]=>[c]
   H+ [extracellular] + D-proline [extracellular] => H+ [cytoplasm] + D-proline [cytoplasm]
   Genes: KLMA_40123

19030. symport: D-proline, H+ [e]=>[c]
   H+ [extracellular] + D-proline [extracellular] => H+ [cytoplasm] + D-proline [cytoplasm]
   Genes: KLMA_10005

19031. symport: D-ribose, H+ [e]<=>[c]
   H+ [extracellular] + D-ribose [extracellular] => H+ [cytoplasm] + D-ribose [cytoplasm]
   Genes: KLMA_50362

19032. symport: D-ribose, H+ [e]<=>[c]
   H+ [cytoplasm] + D-ribose [cytoplasm] => H+ [extracellular] + D-ribose [extracellular]
   Genes: KLMA_50362

19033. symport: D-ribose, H+ [e]<=>[c]
   H+ [extracellular] + D-ribose [extracellular] => H+ [cytoplasm] + D-ribose [cytoplasm]
   Genes: KLMA_20402

19034. symport: D-ribose, H+ [e]<=>[c]
   H+ [cytoplasm] + D-ribose [cytoplasm] => H+ [extracellular] + D-ribose [extracellular]
   Genes: KLMA_20402

19035. symport: D-ribose, H+ [e]<=>[c]
   H+ [extracellular] + D-ribose [extracellular] => H+ [cytoplasm] + D-ribose [cytoplasm]
   Genes: KLMA_20580

19036. symport: D-ribose, H+ [e]<=>[c]
   H+ [cytoplasm] + D-ribose [cytoplasm] => H+ [extracellular] + D-ribose [extracellular]
   Genes: KLMA_20580

19037. symport: D-ribose, H+ [e]<=>[c]
   H+ [extracellular] + D-ribose [extracellular] => H+ [cytoplasm] + D-ribose [cytoplasm]
   Genes: KLMA_70050

19038. symport: D-ribose, H+ [e]<=>[c]
   H+ [cytoplasm] + D-ribose [cytoplasm] => H+ [extracellular] + D-ribose [extracellular]
   Genes: KLMA_70050

19039. symport: D-ribose, H+ [e]<=>[c]
   H+ [extracellular] + D-ribose [extracellular] => H+ [cytoplasm] + D-ribose [cytoplasm]
   Genes: KLMA_20830

19040. symport: D-ribose, H+ [e]<=>[c]
   H+ [cytoplasm] + D-ribose [cytoplasm] => H+ [extracellular] + D-ribose [extracellular]
   Genes: KLMA_20830

19041. symport: D-ribose, H+ [e]<=>[c]
   H+ [extracellular] + D-ribose [extracellular] => H+ [cytoplasm] + D-ribose [cytoplasm]
   Genes: KLMA_30010

19042. symport: D-ribose, H+ [e]<=>[c]
   H+ [cytoplasm] + D-ribose [cytoplasm] => H+ [extracellular] + D-ribose [extracellular]
   Genes: KLMA_30010

19043. symport: D-ribose, H+ [e]<=>[c]
   H+ [extracellular] + D-ribose [extracellular] => H+ [cytoplasm] + D-ribose [cytoplasm]
   Genes: KLMA_30728

19044. symport: D-ribose, H+ [e]<=>[c]
   H+ [cytoplasm] + D-ribose [cytoplasm] => H+ [extracellular] + D-ribose [extracellular]
   Genes: KLMA_30728

19045. symport: D-ribose, H+ [e]<=>[c]
   H+ [extracellular] + D-ribose [extracellular] => H+ [cytoplasm] + D-ribose [cytoplasm]
   Genes: KLMA_80005

19046. symport: D-ribose, H+ [e]<=>[c]
   H+ [cytoplasm] + D-ribose [cytoplasm] => H+ [extracellular] + D-ribose [extracellular]
   Genes: KLMA_80005

19047. symport: D-ribose, H+ [e]<=>[c]
   H+ [extracellular] + D-ribose [extracellular] => H+ [cytoplasm] + D-ribose [cytoplasm]
   Genes: KLMA_20638

19048. symport: D-ribose, H+ [e]<=>[c]
   H+ [cytoplasm] + D-ribose [cytoplasm] => H+ [extracellular] + D-ribose [extracellular]
   Genes: KLMA_20638

19049. symport: D-ribose, H+ [e]<=>[c]
   H+ [extracellular] + D-ribose [extracellular] => H+ [cytoplasm] + D-ribose [cytoplasm]
   Genes: KLMA_50363

19050. symport: D-ribose, H+ [e]<=>[c]
   H+ [cytoplasm] + D-ribose [cytoplasm] => H+ [extracellular] + D-ribose [extracellular]
   Genes: KLMA_50363

19051. symport: D-ribose, H+ [e]<=>[c]
   H+ [extracellular] + D-ribose [extracellular] => H+ [cytoplasm] + D-ribose [cytoplasm]
   Genes: KLMA_10545

19052. symport: D-ribose, H+ [e]<=>[c]
   H+ [cytoplasm] + D-ribose [cytoplasm] => H+ [extracellular] + D-ribose [extracellular]
   Genes: KLMA_10545

19053. symport: D-ribose, H+ [e]<=>[c]
   H+ [extracellular] + D-ribose [extracellular] => H+ [cytoplasm] + D-ribose [cytoplasm]
   Genes: KLMA_50364

19054. symport: D-ribose, H+ [e]<=>[c]
   H+ [cytoplasm] + D-ribose [cytoplasm] => H+ [extracellular] + D-ribose [extracellular]
   Genes: KLMA_50364

19055. symport: D-ribose, H+ [e]<=>[c]
   H+ [extracellular] + D-ribose [extracellular] => H+ [cytoplasm] + D-ribose [cytoplasm]
   Genes: KLMA_60507

19056. symport: D-ribose, H+ [e]<=>[c]
   H+ [cytoplasm] + D-ribose [cytoplasm] => H+ [extracellular] + D-ribose [extracellular]
   Genes: KLMA_60507

19057. symport: D-ribose, H+ [e]<=>[c]
   H+ [extracellular] + D-ribose [extracellular] => H+ [cytoplasm] + D-ribose [cytoplasm]
   Genes: KLMA_30607

19058. symport: D-ribose, H+ [e]<=>[c]
   H+ [cytoplasm] + D-ribose [cytoplasm] => H+ [extracellular] + D-ribose [extracellular]
   Genes: KLMA_30607

19059. symport: D-ribose, H+ [e]<=>[c]
   H+ [extracellular] + D-ribose [extracellular] => H+ [cytoplasm] + D-ribose [cytoplasm]
   Genes: KLMA_60180

19060. symport: D-ribose, H+ [e]<=>[c]
   H+ [cytoplasm] + D-ribose [cytoplasm] => H+ [extracellular] + D-ribose [extracellular]
   Genes: KLMA_60180

19061. symport: D-ribose, H+ [e]<=>[c]
   H+ [extracellular] + D-ribose [extracellular] => H+ [cytoplasm] + D-ribose [cytoplasm]
   Genes: KLMA_70145

19062. symport: D-ribose, H+ [e]<=>[c]
   H+ [cytoplasm] + D-ribose [cytoplasm] => H+ [extracellular] + D-ribose [extracellular]
   Genes: KLMA_70145

19063. symport: D-ribose, H+ [e]<=>[c]
   H+ [extracellular] + D-ribose [extracellular] => H+ [cytoplasm] + D-ribose [cytoplasm]
   Genes: KLMA_80101

19064. symport: D-ribose, H+ [e]<=>[c]
   H+ [cytoplasm] + D-ribose [cytoplasm] => H+ [extracellular] + D-ribose [extracellular]
   Genes: KLMA_80101

19065. symport: D-ribose, H+ [e]<=>[c]
   H+ [extracellular] + D-ribose [extracellular] => H+ [cytoplasm] + D-ribose [cytoplasm]
   Genes: KLMA_10546

19066. symport: D-ribose, H+ [e]<=>[c]
   H+ [cytoplasm] + D-ribose [cytoplasm] => H+ [extracellular] + D-ribose [extracellular]
   Genes: KLMA_10546

19067. symport: D-ribose, H+ [e]<=>[c]
   H+ [extracellular] + D-ribose [extracellular] => H+ [cytoplasm] + D-ribose [cytoplasm]
   Genes: KLMA_10547

19068. symport: D-ribose, H+ [e]<=>[c]
   H+ [cytoplasm] + D-ribose [cytoplasm] => H+ [extracellular] + D-ribose [extracellular]
   Genes: KLMA_10547

19069. symport: D-ribose, H+ [e]<=>[c]
   H+ [extracellular] + D-ribose [extracellular] => H+ [cytoplasm] + D-ribose [cytoplasm]
   Genes: KLMA_50032

19070. symport: D-ribose, H+ [e]<=>[c]
   H+ [cytoplasm] + D-ribose [cytoplasm] => H+ [extracellular] + D-ribose [extracellular]
   Genes: KLMA_50032

19071. symport: D-ribose, H+ [e]<=>[c]
   H+ [extracellular] + D-ribose [extracellular] => H+ [cytoplasm] + D-ribose [cytoplasm]
   Genes: KLMA_80389

19072. symport: D-ribose, H+ [e]<=>[c]
   H+ [cytoplasm] + D-ribose [cytoplasm] => H+ [extracellular] + D-ribose [extracellular]
   Genes: KLMA_80389

19073. symport: D-ribose, H+ [e]<=>[c]
   H+ [extracellular] + D-ribose [extracellular] => H+ [cytoplasm] + D-ribose [cytoplasm]
   Genes: KLMA_70003

19074. symport: D-ribose, H+ [e]<=>[c]
   H+ [cytoplasm] + D-ribose [cytoplasm] => H+ [extracellular] + D-ribose [extracellular]
   Genes: KLMA_70003

19075. symport: D-ribose, H+ [e]<=>[c]
   H+ [extracellular] + D-ribose [extracellular] => H+ [cytoplasm] + D-ribose [cytoplasm]
   Genes: KLMA_80273

19076. symport: D-ribose, H+ [e]<=>[c]
   H+ [cytoplasm] + D-ribose [cytoplasm] => H+ [extracellular] + D-ribose [extracellular]
   Genes: KLMA_80273

19077. symport: D-ribose, H+ [e]<=>[c]
   H+ [extracellular] + D-ribose [extracellular] => H+ [cytoplasm] + D-ribose [cytoplasm]
   Genes: KLMA_50360

19078. symport: D-ribose, H+ [e]<=>[c]
   H+ [cytoplasm] + D-ribose [cytoplasm] => H+ [extracellular] + D-ribose [extracellular]
   Genes: KLMA_50360

19079. symport: D-ribose, H+ [e]<=>[c]
   H+ [extracellular] + D-ribose [extracellular] => H+ [cytoplasm] + D-ribose [cytoplasm]
   Genes: KLMA_50361

19080. symport: D-ribose, H+ [e]<=>[c]
   H+ [cytoplasm] + D-ribose [cytoplasm] => H+ [extracellular] + D-ribose [extracellular]
   Genes: KLMA_50361

19081. symport: D-xylose, H+ [e]<=>[c]
   H+ [extracellular] + D-xylose [extracellular] => H+ [cytoplasm] + D-xylose [cytoplasm]
   Genes: KLMA_50362

19082. symport: D-xylose, H+ [e]<=>[c]
   H+ [cytoplasm] + D-xylose [cytoplasm] => H+ [extracellular] + D-xylose [extracellular]
   Genes: KLMA_50362

19083. symport: D-xylose, H+ [e]<=>[c]
   H+ [extracellular] + D-xylose [extracellular] => H+ [cytoplasm] + D-xylose [cytoplasm]
   Genes: KLMA_20402

19084. symport: D-xylose, H+ [e]<=>[c]
   H+ [cytoplasm] + D-xylose [cytoplasm] => H+ [extracellular] + D-xylose [extracellular]
   Genes: KLMA_20402

19085. symport: D-xylose, H+ [e]<=>[c]
   H+ [extracellular] + D-xylose [extracellular] => H+ [cytoplasm] + D-xylose [cytoplasm]
   Genes: KLMA_20580

19086. symport: D-xylose, H+ [e]<=>[c]
   H+ [cytoplasm] + D-xylose [cytoplasm] => H+ [extracellular] + D-xylose [extracellular]
   Genes: KLMA_20580

19087. symport: D-xylose, H+ [e]<=>[c]
   H+ [extracellular] + D-xylose [extracellular] => H+ [cytoplasm] + D-xylose [cytoplasm]
   Genes: KLMA_70050

19088. symport: D-xylose, H+ [e]<=>[c]
   H+ [cytoplasm] + D-xylose [cytoplasm] => H+ [extracellular] + D-xylose [extracellular]
   Genes: KLMA_70050

19089. symport: D-xylose, H+ [e]<=>[c]
   H+ [extracellular] + D-xylose [extracellular] => H+ [cytoplasm] + D-xylose [cytoplasm]
   Genes: KLMA_20830

19090. symport: D-xylose, H+ [e]<=>[c]
   H+ [cytoplasm] + D-xylose [cytoplasm] => H+ [extracellular] + D-xylose [extracellular]
   Genes: KLMA_20830

19091. symport: D-xylose, H+ [e]<=>[c]
   H+ [extracellular] + D-xylose [extracellular] => H+ [cytoplasm] + D-xylose [cytoplasm]
   Genes: KLMA_30010

19092. symport: D-xylose, H+ [e]<=>[c]
   H+ [cytoplasm] + D-xylose [cytoplasm] => H+ [extracellular] + D-xylose [extracellular]
   Genes: KLMA_30010

19093. symport: D-xylose, H+ [e]<=>[c]
   H+ [extracellular] + D-xylose [extracellular] => H+ [cytoplasm] + D-xylose [cytoplasm]
   Genes: KLMA_30728

19094. symport: D-xylose, H+ [e]<=>[c]
   H+ [cytoplasm] + D-xylose [cytoplasm] => H+ [extracellular] + D-xylose [extracellular]
   Genes: KLMA_30728

19095. symport: D-xylose, H+ [e]<=>[c]
   H+ [extracellular] + D-xylose [extracellular] => H+ [cytoplasm] + D-xylose [cytoplasm]
   Genes: KLMA_80005

19096. symport: D-xylose, H+ [e]<=>[c]
   H+ [cytoplasm] + D-xylose [cytoplasm] => H+ [extracellular] + D-xylose [extracellular]
   Genes: KLMA_80005

19097. symport: D-xylose, H+ [e]<=>[c]
   H+ [extracellular] + D-xylose [extracellular] => H+ [cytoplasm] + D-xylose [cytoplasm]
   Genes: KLMA_20638

19098. symport: D-xylose, H+ [e]<=>[c]
   H+ [cytoplasm] + D-xylose [cytoplasm] => H+ [extracellular] + D-xylose [extracellular]
   Genes: KLMA_20638

19099. symport: D-xylose, H+ [e]<=>[c]
   H+ [extracellular] + D-xylose [extracellular] => H+ [cytoplasm] + D-xylose [cytoplasm]
   Genes: KLMA_50363

19100. symport: D-xylose, H+ [e]<=>[c]
   H+ [cytoplasm] + D-xylose [cytoplasm] => H+ [extracellular] + D-xylose [extracellular]
   Genes: KLMA_50363

19101. symport: D-xylose, H+ [e]<=>[c]
   H+ [extracellular] + D-xylose [extracellular] => H+ [cytoplasm] + D-xylose [cytoplasm]
   Genes: KLMA_10545

19102. symport: D-xylose, H+ [e]<=>[c]
   H+ [cytoplasm] + D-xylose [cytoplasm] => H+ [extracellular] + D-xylose [extracellular]
   Genes: KLMA_10545

19103. symport: D-xylose, H+ [e]<=>[c]
   H+ [extracellular] + D-xylose [extracellular] => H+ [cytoplasm] + D-xylose [cytoplasm]
   Genes: KLMA_50364

19104. symport: D-xylose, H+ [e]<=>[c]
   H+ [cytoplasm] + D-xylose [cytoplasm] => H+ [extracellular] + D-xylose [extracellular]
   Genes: KLMA_50364

19105. symport: D-xylose, H+ [e]<=>[c]
   H+ [extracellular] + D-xylose [extracellular] => H+ [cytoplasm] + D-xylose [cytoplasm]
   Genes: KLMA_60507

19106. symport: D-xylose, H+ [e]<=>[c]
   H+ [cytoplasm] + D-xylose [cytoplasm] => H+ [extracellular] + D-xylose [extracellular]
   Genes: KLMA_60507

19107. symport: D-xylose, H+ [e]<=>[c]
   H+ [extracellular] + D-xylose [extracellular] => H+ [cytoplasm] + D-xylose [cytoplasm]
   Genes: KLMA_30607

19108. symport: D-xylose, H+ [e]<=>[c]
   H+ [cytoplasm] + D-xylose [cytoplasm] => H+ [extracellular] + D-xylose [extracellular]
   Genes: KLMA_30607

19109. symport: D-xylose, H+ [e]<=>[c]
   H+ [extracellular] + D-xylose [extracellular] => H+ [cytoplasm] + D-xylose [cytoplasm]
   Genes: KLMA_60180

19110. symport: D-xylose, H+ [e]<=>[c]
   H+ [cytoplasm] + D-xylose [cytoplasm] => H+ [extracellular] + D-xylose [extracellular]
   Genes: KLMA_60180

19111. symport: D-xylose, H+ [e]<=>[c]
   H+ [extracellular] + D-xylose [extracellular] => H+ [cytoplasm] + D-xylose [cytoplasm]
   Genes: KLMA_70145

19112. symport: D-xylose, H+ [e]<=>[c]
   H+ [cytoplasm] + D-xylose [cytoplasm] => H+ [extracellular] + D-xylose [extracellular]
   Genes: KLMA_70145

19113. symport: D-xylose, H+ [e]<=>[c]
   H+ [extracellular] + D-xylose [extracellular] => H+ [cytoplasm] + D-xylose [cytoplasm]
   Genes: KLMA_80101

19114. symport: D-xylose, H+ [e]<=>[c]
   H+ [cytoplasm] + D-xylose [cytoplasm] => H+ [extracellular] + D-xylose [extracellular]
   Genes: KLMA_80101

19115. symport: D-xylose, H+ [e]<=>[c]
   H+ [extracellular] + D-xylose [extracellular] => H+ [cytoplasm] + D-xylose [cytoplasm]
   Genes: KLMA_10546

19116. symport: D-xylose, H+ [e]<=>[c]
   H+ [cytoplasm] + D-xylose [cytoplasm] => H+ [extracellular] + D-xylose [extracellular]
   Genes: KLMA_10546

19117. symport: D-xylose, H+ [e]<=>[c]
   H+ [extracellular] + D-xylose [extracellular] => H+ [cytoplasm] + D-xylose [cytoplasm]
   Genes: KLMA_10547

19118. symport: D-xylose, H+ [e]<=>[c]
   H+ [cytoplasm] + D-xylose [cytoplasm] => H+ [extracellular] + D-xylose [extracellular]
   Genes: KLMA_10547

19119. symport: D-xylose, H+ [e]<=>[c]
   H+ [extracellular] + D-xylose [extracellular] => H+ [cytoplasm] + D-xylose [cytoplasm]
   Genes: KLMA_50032

19120. symport: D-xylose, H+ [e]<=>[c]
   H+ [cytoplasm] + D-xylose [cytoplasm] => H+ [extracellular] + D-xylose [extracellular]
   Genes: KLMA_50032

19121. symport: D-xylose, H+ [e]<=>[c]
   H+ [extracellular] + D-xylose [extracellular] => H+ [cytoplasm] + D-xylose [cytoplasm]
   Genes: KLMA_80389

19122. symport: D-xylose, H+ [e]<=>[c]
   H+ [cytoplasm] + D-xylose [cytoplasm] => H+ [extracellular] + D-xylose [extracellular]
   Genes: KLMA_80389

19123. symport: D-xylose, H+ [e]<=>[c]
   H+ [extracellular] + D-xylose [extracellular] => H+ [cytoplasm] + D-xylose [cytoplasm]
   Genes: KLMA_70003

19124. symport: D-xylose, H+ [e]<=>[c]
   H+ [cytoplasm] + D-xylose [cytoplasm] => H+ [extracellular] + D-xylose [extracellular]
   Genes: KLMA_70003

19125. symport: D-xylose, H+ [e]<=>[c]
   H+ [extracellular] + D-xylose [extracellular] => H+ [cytoplasm] + D-xylose [cytoplasm]
   Genes: KLMA_80273

19126. symport: D-xylose, H+ [e]<=>[c]
   H+ [cytoplasm] + D-xylose [cytoplasm] => H+ [extracellular] + D-xylose [extracellular]
   Genes: KLMA_80273

19127. symport: D-xylose, H+ [e]<=>[c]
   H+ [extracellular] + D-xylose [extracellular] => H+ [cytoplasm] + D-xylose [cytoplasm]
   Genes: KLMA_50360

19128. symport: D-xylose, H+ [e]<=>[c]
   H+ [cytoplasm] + D-xylose [cytoplasm] => H+ [extracellular] + D-xylose [extracellular]
   Genes: KLMA_50360

19129. symport: D-xylose, H+ [e]<=>[c]
   H+ [extracellular] + D-xylose [extracellular] => H+ [cytoplasm] + D-xylose [cytoplasm]
   Genes: KLMA_50361

19130. symport: D-xylose, H+ [e]<=>[c]
   H+ [cytoplasm] + D-xylose [cytoplasm] => H+ [extracellular] + D-xylose [extracellular]
   Genes: KLMA_50361

19131. diffusion: D-xylose [e]<=>[c]
   D-xylose [extracellular] => D-xylose [cytoplasm]
   Genes: KLMA_50362

19132. diffusion: D-xylose [e]<=>[c]
   D-xylose [cytoplasm] => D-xylose [extracellular]
   Genes: KLMA_50362

19133. diffusion: D-xylose [e]<=>[c]
   D-xylose [extracellular] => D-xylose [cytoplasm]
   Genes: KLMA_20402

19134. diffusion: D-xylose [e]<=>[c]
   D-xylose [cytoplasm] => D-xylose [extracellular]
   Genes: KLMA_20402

19135. diffusion: D-xylose [e]<=>[c]
   D-xylose [extracellular] => D-xylose [cytoplasm]
   Genes: KLMA_20580

19136. diffusion: D-xylose [e]<=>[c]
   D-xylose [cytoplasm] => D-xylose [extracellular]
   Genes: KLMA_20580

19137. diffusion: D-xylose [e]<=>[c]
   D-xylose [extracellular] => D-xylose [cytoplasm]
   Genes: KLMA_70050

19138. diffusion: D-xylose [e]<=>[c]
   D-xylose [cytoplasm] => D-xylose [extracellular]
   Genes: KLMA_70050

19139. diffusion: D-xylose [e]<=>[c]
   D-xylose [extracellular] => D-xylose [cytoplasm]
   Genes: KLMA_20830

19140. diffusion: D-xylose [e]<=>[c]
   D-xylose [cytoplasm] => D-xylose [extracellular]
   Genes: KLMA_20830

19141. diffusion: D-xylose [e]<=>[c]
   D-xylose [extracellular] => D-xylose [cytoplasm]
   Genes: KLMA_30010

19142. diffusion: D-xylose [e]<=>[c]
   D-xylose [cytoplasm] => D-xylose [extracellular]
   Genes: KLMA_30010

19143. diffusion: D-xylose [e]<=>[c]
   D-xylose [extracellular] => D-xylose [cytoplasm]
   Genes: KLMA_30728

19144. diffusion: D-xylose [e]<=>[c]
   D-xylose [cytoplasm] => D-xylose [extracellular]
   Genes: KLMA_30728

19145. diffusion: D-xylose [e]<=>[c]
   D-xylose [extracellular] => D-xylose [cytoplasm]
   Genes: KLMA_80005

19146. diffusion: D-xylose [e]<=>[c]
   D-xylose [cytoplasm] => D-xylose [extracellular]
   Genes: KLMA_80005

19147. diffusion: D-xylose [e]<=>[c]
   D-xylose [extracellular] => D-xylose [cytoplasm]
   Genes: KLMA_20638

19148. diffusion: D-xylose [e]<=>[c]
   D-xylose [cytoplasm] => D-xylose [extracellular]
   Genes: KLMA_20638

19149. diffusion: D-xylose [e]<=>[c]
   D-xylose [extracellular] => D-xylose [cytoplasm]
   Genes: KLMA_50363

19150. diffusion: D-xylose [e]<=>[c]
   D-xylose [cytoplasm] => D-xylose [extracellular]
   Genes: KLMA_50363

19151. diffusion: D-xylose [e]<=>[c]
   D-xylose [extracellular] => D-xylose [cytoplasm]
   Genes: KLMA_10545

19152. diffusion: D-xylose [e]<=>[c]
   D-xylose [cytoplasm] => D-xylose [extracellular]
   Genes: KLMA_10545

19153. diffusion: D-xylose [e]<=>[c]
   D-xylose [extracellular] => D-xylose [cytoplasm]
   Genes: KLMA_50364

19154. diffusion: D-xylose [e]<=>[c]
   D-xylose [cytoplasm] => D-xylose [extracellular]
   Genes: KLMA_50364

19155. diffusion: D-xylose [e]<=>[c]
   D-xylose [extracellular] => D-xylose [cytoplasm]
   Genes: KLMA_60507

19156. diffusion: D-xylose [e]<=>[c]
   D-xylose [cytoplasm] => D-xylose [extracellular]
   Genes: KLMA_60507

19157. diffusion: D-xylose [e]<=>[c]
   D-xylose [extracellular] => D-xylose [cytoplasm]
   Genes: KLMA_30607

19158. diffusion: D-xylose [e]<=>[c]
   D-xylose [cytoplasm] => D-xylose [extracellular]
   Genes: KLMA_30607

19159. diffusion: D-xylose [e]<=>[c]
   D-xylose [extracellular] => D-xylose [cytoplasm]
   Genes: KLMA_60180

19160. diffusion: D-xylose [e]<=>[c]
   D-xylose [cytoplasm] => D-xylose [extracellular]
   Genes: KLMA_60180

19161. diffusion: D-xylose [e]<=>[c]
   D-xylose [extracellular] => D-xylose [cytoplasm]
   Genes: KLMA_70145

19162. diffusion: D-xylose [e]<=>[c]
   D-xylose [cytoplasm] => D-xylose [extracellular]
   Genes: KLMA_70145

19163. diffusion: D-xylose [e]<=>[c]
   D-xylose [extracellular] => D-xylose [cytoplasm]
   Genes: KLMA_80101

19164. diffusion: D-xylose [e]<=>[c]
   D-xylose [cytoplasm] => D-xylose [extracellular]
   Genes: KLMA_80101

19165. diffusion: D-xylose [e]<=>[c]
   D-xylose [extracellular] => D-xylose [cytoplasm]
   Genes: KLMA_10546

19166. diffusion: D-xylose [e]<=>[c]
   D-xylose [cytoplasm] => D-xylose [extracellular]
   Genes: KLMA_10546

19167. diffusion: D-xylose [e]<=>[c]
   D-xylose [extracellular] => D-xylose [cytoplasm]
   Genes: KLMA_10547

19168. diffusion: D-xylose [e]<=>[c]
   D-xylose [cytoplasm] => D-xylose [extracellular]
   Genes: KLMA_10547

19169. diffusion: D-xylose [e]<=>[c]
   D-xylose [extracellular] => D-xylose [cytoplasm]
   Genes: KLMA_50032

19170. diffusion: D-xylose [e]<=>[c]
   D-xylose [cytoplasm] => D-xylose [extracellular]
   Genes: KLMA_50032

19171. diffusion: D-xylose [e]<=>[c]
   D-xylose [extracellular] => D-xylose [cytoplasm]
   Genes: KLMA_80389

19172. diffusion: D-xylose [e]<=>[c]
   D-xylose [cytoplasm] => D-xylose [extracellular]
   Genes: KLMA_80389

19173. diffusion: D-xylose [e]<=>[c]
   D-xylose [extracellular] => D-xylose [cytoplasm]
   Genes: KLMA_70003

19174. diffusion: D-xylose [e]<=>[c]
   D-xylose [cytoplasm] => D-xylose [extracellular]
   Genes: KLMA_70003

19175. diffusion: D-xylose [e]<=>[c]
   D-xylose [extracellular] => D-xylose [cytoplasm]
   Genes: KLMA_80273

19176. diffusion: D-xylose [e]<=>[c]
   D-xylose [cytoplasm] => D-xylose [extracellular]
   Genes: KLMA_80273

19177. diffusion: D-xylose [e]<=>[c]
   D-xylose [extracellular] => D-xylose [cytoplasm]
   Genes: KLMA_50360

19178. diffusion: D-xylose [e]<=>[c]
   D-xylose [cytoplasm] => D-xylose [extracellular]
   Genes: KLMA_50360

19179. diffusion: D-xylose [e]<=>[c]
   D-xylose [extracellular] => D-xylose [cytoplasm]
   Genes: KLMA_50361

19180. diffusion: D-xylose [e]<=>[c]
   D-xylose [cytoplasm] => D-xylose [extracellular]
   Genes: KLMA_50361

19181. symport: ethanolamine, H+ [e]<=>[c]
   H+ [extracellular] + ethanolamine [extracellular] => H+ [cytoplasm] + ethanolamine [cytoplasm]
   Genes: KLMA_50040

19182. symport: ethanolamine, H+ [e]<=>[c]
   H+ [cytoplasm] + ethanolamine [cytoplasm] => H+ [extracellular] + ethanolamine [extracellular]
   Genes: KLMA_50040

19183. symport: ethanolamine, H+ [e]<=>[c]
   H+ [extracellular] + ethanolamine [extracellular] => H+ [cytoplasm] + ethanolamine [cytoplasm]
   Genes: KLMA_40123

19184. symport: ethanolamine, H+ [e]<=>[c]
   H+ [cytoplasm] + ethanolamine [cytoplasm] => H+ [extracellular] + ethanolamine [extracellular]
   Genes: KLMA_40123

19185. symport: ethanolamine, H+ [e]<=>[c]
   H+ [extracellular] + ethanolamine [extracellular] => H+ [cytoplasm] + ethanolamine [cytoplasm]
   Genes: KLMA_10394

19186. symport: ethanolamine, H+ [e]<=>[c]
   H+ [cytoplasm] + ethanolamine [cytoplasm] => H+ [extracellular] + ethanolamine [extracellular]
   Genes: KLMA_10394

19187. symport: ethanolamine, H+ [e]<=>[c]
   H+ [extracellular] + ethanolamine [extracellular] => H+ [cytoplasm] + ethanolamine [cytoplasm]
   Genes: KLMA_10071

19188. symport: ethanolamine, H+ [e]<=>[c]
   H+ [cytoplasm] + ethanolamine [cytoplasm] => H+ [extracellular] + ethanolamine [extracellular]
   Genes: KLMA_10071

19189. symport: ethanolamine, H+ [e]<=>[c]
   H+ [extracellular] + ethanolamine [extracellular] => H+ [cytoplasm] + ethanolamine [cytoplasm]
   Genes: KLMA_80054

19190. symport: ethanolamine, H+ [e]<=>[c]
   H+ [cytoplasm] + ethanolamine [cytoplasm] => H+ [extracellular] + ethanolamine [extracellular]
   Genes: KLMA_80054

19191. symport: ethanolamine, H+ [e]<=>[c]
   H+ [extracellular] + ethanolamine [extracellular] => H+ [cytoplasm] + ethanolamine [cytoplasm]
   Genes: KLMA_50232

19192. symport: ethanolamine, H+ [e]<=>[c]
   H+ [cytoplasm] + ethanolamine [cytoplasm] => H+ [extracellular] + ethanolamine [extracellular]
   Genes: KLMA_50232

19193. symport: ethanolamine, H+ [e]<=>[c]
   H+ [extracellular] + ethanolamine [extracellular] => H+ [cytoplasm] + ethanolamine [cytoplasm]
   Genes: KLMA_10532

Subsystem: Transport